Primary bile acid biosynthesis in Lactiplantibacillus fabifermentans T30PCM01
Subsystem of Lactobacillus fabifermentans T30PCM01 (Tjmoutinho/Lactobacillus), a genome-scale metabolic model of Lactiplantibacillus fabifermentans T30PCM01. It holds 6 reactions and 3 genes.
The model file names no subsystems; reactions are grouped by the subsystem or pathway that their identifiers have in BiGG, VMH, KEGG or MetaCyc, so a group may be only a fragment of its pathway.

1. chenodeoxycholoyltaurine amidohydrolase, EC 3.5.1.24, 3.5.1.74
   H2O + Taurochenodeoxycholate ⇌ Taurine + Chenodiol  (cytosol)
   Genes: 1400520_._3_._peg_._1664

2. Taurocholate amidohydrolase, EC 3.5.1.24
   H2O + Taurocholate ⇌ Taurine + Cholate  (cytosol)
   Genes: 1400520_._3_._peg_._1664

3. Glycocholate amidohydrolase, EC 3.5.1.24
   H2O + Glycocholate ⇌ Glycine + Cholate  (cytosol)
   Genes: 1400520_._3_._peg_._1664

4. Glycochenodeoxycholate amidohydrolase, EC 3.5.1.24
   H2O + Glycochenodeoxycholate ⇌ Glycine + Chenodiol  (cytosol)
   Genes: 1400520_._3_._peg_._1664

5. 3alpha,7alpha,12alpha-trihydroxy-5beta-cholanoyl-CoA:propanoyl-CoA C-acyltransferase, EC 2.3.1.176
   Propionyl-CoA + Choloyl-CoA ⇌ CoA + 3alpha,7alpha,12alpha-Trihydroxy-5beta-24-oxocholestanoyl-CoA  (cytosol)
   Genes: 1400520_._3_._peg_._2494 or 1400520_._3_._peg_._396

6. Propanoyl-CoA:acetyl-CoA C-acyltransferase, EC 2.3.1.176
   Propionyl-CoA + Chenodeoxycholoyl-CoA ⇌ CoA + 3alpha,7alpha-Dihydroxy-5beta-24-oxocholestanoyl-CoA  (cytosol)
   Genes: 1400520_._3_._peg_._2494 or 1400520_._3_._peg_._396

Genes: 1400520_._3_._peg_._1664, 1400520_._3_._peg_._2494, 1400520_._3_._peg_._396